A KEGG organism pathway
Organism: Halomonas sp. BDJS001 (Prokaryotes > Bacteria > other Gammaproteobacteria > Halomonas)
Genes are placed on KEGG's reference pathway by orthology. The organism may not use every step.

## Genes
- OM794_00115: 5-formyltetrahydrofolate cyclo-ligase [K01934; EC 6.3.3.2]
- OM794_07090: dihydrofolate reductase [K00287; EC 1.5.1.3]
- OM794_06560: serine hydroxymethyltransferase [K00600; EC 2.1.2.1]
- OM794_20505: serine hydroxymethyltransferase [K00600; EC 2.1.2.1]
- OM794_07085: thymidylate synthase [K00560; EC 2.1.1.45]
- mmuM (OM794_14770): (GenBank) homocysteine S-methyltransferase [K00547; EC 2.1.1.10]
- metH (OM794_11000): (GenBank) methionine synthase [K00548; EC 2.1.1.13]

The pathway described above: Folate transport and metabolism - Halomonas sp. BDJS001
KEGG pathway habd04981
Class: Organismal Systems > Digestive system
